Pathway: Metabolic pathways - Paraconexibacter antarcticus (part 6 of 7)
KEGG pathway parn01100
Organism: Paraconexibacter antarcticus (Prokaryotes > Bacteria > Actinomycetota > Paraconexibacter)
The steps and any description are KEGG's general ones. This genome's genes are matched to them by orthology.

[Further reactions]
- Guanosine 3'-diphosphate 5'-triphosphate <=> Guanosine 3',5'-bis(diphosphate). Guanosine 3'-diphosphate 5'-triphosphate + H2O <=> Guanosine 3',5'-bis(diphosphate) + Orthophosphate (R03409, EC 3.6.1.11, 3.6.1.40). Catalysed by exopolyphosphatase / guanosine-5'-triphosphate,3'-diphosphate pyrophosphatase: NBH00_06950, NBH00_18845, NBH00_23105.
- Guanosine 3',5'-bis(diphosphate) <=> GDP. Guanosine 3',5'-bis(diphosphate) + H2O <=> GDP + Diphosphate (R00336, EC 3.1.7.2). Catalysed by GTP diphosphokinase / guanosine-3',5'-bis(diphosphate) 3'-diphosphatase: NBH00_15265.
- GDP <=> GTP. GTP + Pyruvate <=> GDP + Phosphoenolpyruvate (R00430, EC 2.7.1.40). Catalysed by pyruvate kinase: pyk.
- GTP <=> 3',5'-Cyclic GMP. GTP <=> 3',5'-Cyclic GMP + Diphosphate (R00434, EC 4.6.1.1). Catalysed by adenylate cyclase: NBH00_01740, NBH00_04460, NBH00_06185, NBH00_10705, NBH00_10985, NBH00_15205, NBH00_18860, NBH00_20935.
- Guanine <=> GMP. GMP + Diphosphate <=> Guanine + 5-Phospho-alpha-D-ribose 1-diphosphate (R01229, EC 2.4.2.8). Catalysed by hypoxanthine phosphoribosyltransferase: hpt (NBH00_06255).
- Xanthine <=> Xanthosine 5'-phosphate. Xanthosine 5'-phosphate + Diphosphate <=> Xanthine + 5-Phospho-alpha-D-ribose 1-diphosphate (R02142, EC 2.4.2.8). Catalysed by hypoxanthine phosphoribosyltransferase: hpt.
- Xanthosine <=> Xanthine. Xanthosine + Orthophosphate <=> Xanthine + alpha-D-Ribose 1-phosphate (R02297, EC 2.4.2.1). Catalysed by purine-nucleoside phosphorylase: NBH00_06215; purine-nucleoside phosphorylase: NBH00_06170.
- dGTP <=> dGMP. dGTP + H2O <=> dGMP + Diphosphate (R01855, EC 3.6.1.-). Catalysed by XTP/dITP diphosphohydrolase: rdgB (NBH00_12370).
- dGTP <=> Deoxyguanosine. dGTP + H2O <=> Deoxyguanosine + Triphosphate (R01856, EC 3.1.5.1). Catalysed by dGTPase: NBH00_14620.
- Deoxyguanosine <=> Guanine. Deoxyguanosine + Orthophosphate <=> Guanine + 2-Deoxy-D-ribose 1-phosphate (R01969, EC 2.4.2.1). Catalysed by purine-nucleoside phosphorylase: NBH00_06215; purine-nucleoside phosphorylase: NBH00_06170.
- GTP <=> 7,8-Dihydroneopterin 2',3'-cyclic phosphate. GTP + H2O <=> 7,8-Dihydroneopterin 2',3'-cyclic phosphate + Formate + Diphosphate (R10348, EC 3.5.4.39). Catalysed by GTP cyclohydrolase IV: mptA (NBH00_03525).
- Tetrahydrofolate <=> 10-Formyltetrahydrofolate. 10-Formyltetrahydrofolate + H2O <=> Formate + Tetrahydrofolate (R00944, EC 3.5.1.10). Catalysed by formyltetrahydrofolate deformylase: purU (NBH00_14335).
- Tetrahydrofolate <=> Folinic acid. Folinic acid + L-Glutamate <=> Tetrahydrofolate + N-Formyl-L-glutamate (R03189, EC 2.1.2.5). Catalysed by glutamate formiminotransferase / 5-formyltetrahydrofolate cyclo-ligase: NBH00_14255.
- Folinic acid <=> 5,10-Methenyltetrahydrofolate. ATP + Folinic acid + H+ <=> ADP + Orthophosphate + 5,10-Methenyltetrahydrofolate (R02301, EC 6.3.3.2). Catalysed by glutamate formiminotransferase / 5-formyltetrahydrofolate cyclo-ligase: NBH00_14255.
- Tetrahydrofolate <=> 10-Formyltetrahydrofolate. L-Methionyl-tRNA + 10-Formyltetrahydrofolate <=> Tetrahydrofolate + N-Formylmethionyl-tRNA (R03940, EC 2.1.2.9). Catalysed by methionyl-tRNA formyltransferase: NBH00_17420.
- Tetrahydrofolate <=> 5,10-Methenyltetrahydrofolate. 5'-Phosphoribosylglycinamide + 5,10-Methenyltetrahydrofolate + H2O <=> 5'-Phosphoribosyl-N-formylglycinamide + Tetrahydrofolate (R04326, EC 2.1.2.2). Catalysed by phosphoribosylglycinamide formyltransferase 1: purN.
- Thiosulfate <=> Sulfite. Thiosulfate + Cyanide ion <=> Sulfite + Thiocyanate (R01931, EC 2.8.1.1). Catalysed by thiosulfate/3-mercaptopyruvate sulfurtransferase: NBH00_03205.
- Adenosine <=> Adenine. Adenosine + Orthophosphate <=> Adenine + alpha-D-Ribose 1-phosphate (R01561, EC 2.4.2.1). Catalysed by purine-nucleoside phosphorylase: NBH00_06215; purine-nucleoside phosphorylase: NBH00_06170; purine-nucleoside/S-methyl-5'-thioadenosine phosphorylase / adenosine deaminase: NBH00_16205.
- AMP <=> Adenine. AMP + Diphosphate <=> Adenine + 5-Phospho-alpha-D-ribose 1-diphosphate (R00190, EC 2.4.2.7). Catalysed by adenine phosphoribosyltransferase: NBH00_16040.
- ATP <=> AMP. ATP + H2O <=> AMP + Diphosphate (R00087, EC 3.6.1.9). Catalysed by nucleoside triphosphate diphosphatase: NBH00_18965.
- ATP <=> 3',5'-Cyclic AMP. ATP <=> 3',5'-Cyclic AMP + Diphosphate (R00089, EC 4.6.1.1). Catalysed by adenylate cyclase: NBH00_01740, NBH00_04460, NBH00_06185, NBH00_10705, NBH00_10985, NBH00_15205, NBH00_18860, NBH00_20935.
- dATP <=> dADP. dATP + Pyruvate <=> dADP + Phosphoenolpyruvate (R01138, EC 2.7.1.40). Catalysed by pyruvate kinase: pyk.
- dADP <=> dAMP. ATP + dAMP <=> ADP + dADP (R01547, EC 2.7.4.3). Catalysed by adenylate kinase: NBH00_04945.
- Deoxyadenosine <=> Deoxyinosine. Deoxyadenosine + H2O <=> Deoxyinosine + Ammonia (R02556, EC 3.5.4.4). Catalysed by adenosine deaminase: add.
- Deoxyadenosine <=> Adenine. Deoxyadenosine + Orthophosphate <=> Adenine + 2-Deoxy-D-ribose 1-phosphate (R02557, EC 2.4.2.1). Catalysed by purine-nucleoside phosphorylase: NBH00_06215; purine-nucleoside phosphorylase: NBH00_06170.
- Cob(I)yrinate a,c diamide <=> Adenosyl cobyrinate a,c diamide. Cob(I)yrinate a,c diamide + ATP <=> Adenosyl cobyrinate a,c diamide + Triphosphate (R05220, EC 2.5.1.17). Catalysed by cob(I)alamin adenosyltransferase: NBH00_17765; cob(I)alamin adenosyltransferase: cobO.
- 1-(5'-Phosphoribosyl)-5-amino-4-imidazolecarboxamide <=> 5-Amino-4-imidazolecarboxyamide. 1-(5'-Phosphoribosyl)-5-amino-4-imidazolecarboxamide + Diphosphate <=> 5-Amino-4-imidazolecarboxyamide + 5-Phospho-alpha-D-ribose 1-diphosphate (R04378, EC 2.4.2.7). Catalysed by adenine phosphoribosyltransferase: NBH00_16040.
- Hypoxanthine <=> Deoxyinosine. Deoxyinosine + Orthophosphate <=> Hypoxanthine + 2-Deoxy-D-ribose 1-phosphate (R02748, EC 2.4.2.1). Catalysed by purine-nucleoside phosphorylase: NBH00_06215; purine-nucleoside phosphorylase: NBH00_06170.
- IMP <=> Hypoxanthine. IMP + Diphosphate <=> Hypoxanthine + 5-Phospho-alpha-D-ribose 1-diphosphate (R01132, EC 2.4.2.8). Catalysed by hypoxanthine phosphoribosyltransferase: hpt.
- Dimethylallyl diphosphate <=> tRNA containing 6-isopentenyladenosine. Dimethylallyl diphosphate + tRNA adenine <=> Diphosphate + tRNA containing 6-isopentenyladenosine (R01122, EC 2.5.1.75). Catalysed by tRNA dimethylallyltransferase: miaA (NBH00_15660).
- 3-Methyl-2-oxobutanoic acid <=> L-Valine. L-Valine + H2O + NAD+ <=> 3-Methyl-2-oxobutanoic acid + Ammonia + NADH + H+ (R01434, EC 1.4.1.9). Catalysed by leucine dehydrogenase: NBH00_05445.
- (S)-3-Methyl-2-oxopentanoic acid <=> L-Isoleucine. L-Isoleucine + NAD+ + H2O <=> (S)-3-Methyl-2-oxopentanoic acid + Ammonia + NADH + H+ (R02196, EC 1.4.1.9). Catalysed by leucine dehydrogenase: NBH00_05445.
- D-Fructose <=> D-Fructose 6-phosphate. ATP + D-Fructose <=> ADP + D-Fructose 6-phosphate (R00760, EC 2.7.1.4). Catalysed by fructokinase: NBH00_01045.
- D-Fructose 1-phosphate <=> Glycerone phosphate. D-Fructose 1-phosphate <=> Glycerone phosphate + D-Glyceraldehyde (R02568, EC 4.1.2.13). Catalysed by fructose-bisphosphate aldolase, class I: NBH00_18925.
- D-Fructose 1-phosphate <=> D-Fructose 1,6-bisphosphate. ATP + D-Fructose 1-phosphate <=> ADP + D-Fructose 1,6-bisphosphate (R13203, EC 2.7.1.56). Catalysed by 1-phosphofructokinase: NBH00_09105, NBH00_12405.
- D-Fructose <=> D-Fructose 1-phosphate. Protein N(pi)-phospho-L-histidine + D-Fructose <=> Protein histidine + D-Fructose 1-phosphate (R03232, EC 2.7.1.202). Catalysed by fructose PTS system EIIA component: NBH00_09110; fructose PTS system EIIBC or EIIC component: NBH00_09115.
- alpha-D-Glucose <=> beta-D-Glucose (R01602, EC 5.1.3.3). Catalysed by aldose 1-epimerase: NBH00_14345.
- beta-D-Glucose <=> beta-D-Glucose 6-phosphate. ATP + beta-D-Glucose <=> ADP + beta-D-Glucose 6-phosphate (R01600, EC 2.7.1.2). Catalysed by glucokinase: NBH00_09555, NBH00_13275, NBH00_19155.
- CTP <=> CMP. CTP + H2O <=> CMP + Diphosphate (R00515, EC 3.6.1.9, 3.6.1.-). Catalysed by nucleoside triphosphate diphosphatase: NBH00_18965; nucleoside triphosphate pyrophosphatase: NBH00_13475.
- CDP <=> CMP. ATP + CMP <=> ADP + CDP (R00512, EC 2.7.4.25). Catalysed by CMP/dCMP kinase: cmk (NBH00_17455), NBH00_18445.
- dCTP <=> dUTP. dCTP + H2O <=> dUTP + Ammonia (R02325, EC 3.5.4.13). Catalysed by dCTP deaminase: dcd (NBH00_22990).
- dUDP <=> dUMP. ATP + dUMP <=> ADP + dUDP (R02098, EC 2.7.4.9). Catalysed by dTMP kinase: tmk.
- L-Serine <=> 5,10-Methylenetetrahydromethanopterin. L-Serine + 5,6,7,8-Tetrahydromethanopterin <=> 5,10-Methylenetetrahydromethanopterin + Glycine + H2O (R09099, EC 2.1.2.1). Catalysed by glycine hydroxymethyltransferase: NBH00_06330.
- Chitobiose <=> N-Acetyl-D-glucosamine. Chitobiose + H2O <=> 2 N-Acetyl-D-glucosamine (R00022, EC 3.2.1.52). Catalysed by beta-N-acetylhexosaminidase: NBH00_19345, NBH00_19620.
- Protoporphyrin <=> Magnesium protoporphyrin. ATP + Protoporphyrin + Magnesium cation + H2O <=> ADP + Orthophosphate + Magnesium protoporphyrin + 2 H+ (R03877, EC 6.6.1.1). Catalysed by magnesium chelatase subunit D: NBH00_22645.
- Heme <=> Heme O. Heme + H2O + trans,trans-Farnesyl diphosphate <=> Heme O + Diphosphate (R07411, EC 2.5.1.141). Catalysed by heme o synthase: NBH00_12580.
- Heme O <=> Heme A. Heme O + H2O + 2 Acceptor <=> Heme A + 2 Reduced acceptor (R07412, EC 1.17.99.9). Catalysed by heme a synthase: NBH00_02475.
- Hydroxyproline <=> L-1-Pyrroline-3-hydroxy-5-carboxylate. Hydroxyproline + NAD+ <=> L-1-Pyrroline-3-hydroxy-5-carboxylate + NADH + H+ (R03291, EC 1.5.1.2). Catalysed by pyrroline-5-carboxylate reductase: NBH00_16190.
- Hydroxyproline <=> L-1-Pyrroline-3-hydroxy-5-carboxylate. Hydroxyproline + NADP+ <=> L-1-Pyrroline-3-hydroxy-5-carboxylate + NADPH + H+ (R03293, EC 1.5.1.2). Catalysed by pyrroline-5-carboxylate reductase: NBH00_16190.
- alpha-D-Ribose 1-phosphate <=> D-Ribose 5-phosphate (R01057, EC 5.4.2.7). Catalysed by phosphopentomutase: NBH00_14580.
- UMP <=> UTP. UTP + H2O <=> UMP + Diphosphate (R00662, EC 3.6.1.9, 3.6.1.-). Catalysed by nucleoside triphosphate diphosphatase: NBH00_18965; nucleoside triphosphate pyrophosphatase: NBH00_13475.
- UMP <=> Uracil. UMP + Diphosphate <=> Uracil + 5-Phospho-alpha-D-ribose 1-diphosphate (R00966, EC 2.4.2.9). Catalysed by uracil phosphoribosyltransferase: upp (NBH00_06205); pyrimidine operon attenuation protein / uracil phosphoribosyltransferase: pyrR (NBH00_15370).
- Riboflavin <=> FMN. FMN + H2O <=> Riboflavin + Orthophosphate (R00548, EC 3.1.3.102). Catalysed by FMN hydrolase / 5-amino-6-(5-phospho-D-ribitylamino)uracil phosphatase: NBH00_15020.
- Thiamin diphosphate <=> Thiamin triphosphate. Thiamin diphosphate + ADP <=> Thiamin triphosphate + AMP (R11319, EC 2.7.4.3). Catalysed by adenylate kinase: NBH00_04945.
- Inositol 1-phosphate <=> myo-Inositol. Inositol 1-phosphate + H2O <=> myo-Inositol + Orthophosphate (R01185, EC 3.1.3.25). Catalysed by myo-inositol-1(or 4)-monophosphatase: NBH00_07420, NBH00_24280.
- Triacylated phosphatidyl-myo-inositol dimannoside <=> Triacylated phosphatidyl-myo-inositol trimannoside. GDP-D-mannose + Triacylated phosphatidyl-myo-inositol dimannoside <=> GDP + Triacylated phosphatidyl-myo-inositol trimannoside (R11994, EC 2.4.1.-). Catalysed by alpha-1,6-mannosyltransferase: NBH00_07005.
- Menaquinone <=> Menaquinol. Menaquinone + H+ + NADH <=> Menaquinol + NAD+ (R02964, EC 1.6.5.2). Catalysed by NAD(P)H dehydrogenase (quinone): NBH00_24730; NAD(P)H dehydrogenase (quinone): NBH00_15665.
- 2-Polyprenyl-6-methoxy-1,4-benzoquinone <=> 2-Polyprenyl-3-methyl-6-methoxy-1,4-benzoquinone. 2-Polyprenyl-6-methoxy-1,4-benzoquinone + S-Adenosyl-L-methionine <=> 2-Polyprenyl-3-methyl-6-methoxy-1,4-benzoquinone + S-Adenosyl-L-homocysteine (R08774). Catalysed by demethylmenaquinone methyltransferase / 2-methoxy-6-polyprenyl-1,4-benzoquinol methylase: ubiE.
- meso-2,6-Diaminoheptanedioate <=> UDP-N-acetylmuramoyl-L-alanyl-gamma-D-glutamyl-meso-2,6-diaminopimelate. ATP + UDP-N-acetylmuramoyl-L-alanyl-D-glutamate + meso-2,6-Diaminoheptanedioate <=> ADP + Orthophosphate + UDP-N-acetylmuramoyl-L-alanyl-gamma-D-glutamyl-meso-2,6-diaminopimelate (R02788, EC 6.3.2.13). Catalysed by UDP-N-acetylmuramoyl-L-alanyl-D-glutamate--2,6-diaminopimelate ligase: NBH00_17590.
- UDP-N-acetylmuramoyl-L-alanyl-gamma-D-glutamyl-meso-2,6-diaminopimelate <=> UDP-N-acetylmuramoyl-L-alanyl-D-glutamyl-6-carboxy-L-lysyl-D-alanyl-D-alanine. ATP + UDP-N-acetylmuramoyl-L-alanyl-gamma-D-glutamyl-meso-2,6-diaminopimelate + D-Alanyl-D-alanine <=> ADP + Orthophosphate + UDP-N-acetylmuramoyl-L-alanyl-D-glutamyl-6-carboxy-L-lysyl-D-alanyl-D-alanine (R04617, EC 6.3.2.10). Catalysed by UDP-N-acetylmuramoyl-tripeptide--D-alanyl-D-alanine ligase: NBH00_17585.
- UDP-N-acetylmuramoyl-L-alanyl-D-glutamyl-6-carboxy-L-lysyl-D-alanyl-D-alanine <=> Undecaprenyl-diphospho-N-acetylmuramoyl-L-alanyl-D-glutamyl-meso-2,6-diaminopimeloyl-D-alanyl-D-alanine. UDP-N-acetylmuramoyl-L-alanyl-D-glutamyl-6-carboxy-L-lysyl-D-alanyl-D-alanine + di-trans,poly-cis-Undecaprenyl phosphate <=> UMP + Undecaprenyl-diphospho-N-acetylmuramoyl-L-alanyl-D-glutamyl-meso-2,6-diaminopimeloyl-D-alanyl-D-alanine (R05630, EC 2.7.8.13). Catalysed by phospho-N-acetylmuramoyl-pentapeptide-transferase: mraY (NBH00_17580).
- Undecaprenyl-diphospho-N-acetylmuramoyl-L-alanyl-D-glutamyl-meso-2,6-diaminopimeloyl-D-alanyl-D-alanine <=> Undecaprenyl-diphospho-N-acetylmuramoyl-(N-acetylglucosamine)-L-alanyl-D-glutamyl-meso-2,6-diaminopimeloyl-D-alanyl-D-alanine. Undecaprenyl-diphospho-N-acetylmuramoyl-L-alanyl-D-glutamyl-meso-2,6-diaminopimeloyl-D-alanyl-D-alanine + UDP-N-acetyl-alpha-D-glucosamine <=> Undecaprenyl-diphospho-N-acetylmuramoyl-(N-acetylglucosamine)-L-alanyl-D-glutamyl-meso-2,6-diaminopimeloyl-D-alanyl-D-alanine + UDP (R05032, EC 2.4.1.227). Catalysed by UDP-N-acetylglucosamine--N-acetylmuramyl-(pentapeptide) pyrophosphoryl-undecaprenol N-acetylglucosamine transferase: NBH00_17565.
- UDP-glucose <=> D-Glucose 1-phosphate. UDP-glucose + H2O <=> UMP + D-Glucose 1-phosphate (R00287, EC 3.6.1.9). Catalysed by nucleoside triphosphate diphosphatase: NBH00_18965.
- Sucrose <=> D-Glucose + D-Fructose. Sucrose + H2O <=> D-Fructose + D-Glucose (R00801, EC 3.2.1.20). Catalysed by alpha-glucosidase: NBH00_07020.
- alpha,alpha-Trehalose <=> D-Glucose. alpha,alpha-Trehalose + H2O <=> 2 D-Glucose (R00010, EC 3.2.1.28). Catalysed by alpha,alpha-trehalase: NBH00_09430, NBH00_09455.
- UDP-glucose <=> alpha,alpha'-Trehalose 6-phosphate. UDP-glucose + alpha-D-Glucose 6-phosphate <=> UDP + alpha,alpha'-Trehalose 6-phosphate (R02737, EC 2.4.1.15). Catalysed by trehalose 6-phosphate synthase: NBH00_24860.
- alpha,alpha'-Trehalose 6-phosphate <=> alpha,alpha-Trehalose. alpha,alpha'-Trehalose 6-phosphate + H2O <=> alpha,alpha-Trehalose + Orthophosphate (R02778, EC 3.1.3.12). Catalysed by trehalose 6-phosphate phosphatase: otsB (NBH00_24320).
- D-Glucuronolactone <=> D-Glucarate. D-Glucuronolactone + NAD+ + 2 H2O <=> D-Glucarate + NADH + H+ (R02957, EC 1.2.1.3). Catalysed by aldehyde dehydrogenase (NAD+): NBH00_20645.
- O-Succinyl-L-homoserine <=> 2-Oxobutanoate. O-Succinyl-L-homoserine + H2O <=> 2-Oxobutanoate + Succinate + Ammonia (R00999, EC 2.5.1.48). Catalysed by cystathionine gamma-synthase: NBH00_10715.
- O-Succinyl-L-homoserine <=> L-Homocysteine. O-Succinyl-L-homoserine + Hydrogen sulfide <=> L-Homocysteine + Succinate (R01288, EC 2.5.1.48). Catalysed by cystathionine gamma-synthase: NBH00_10715.
- Indole-3-acetaldehyde <=> Indole-3-acetate. Indole-3-acetaldehyde + NAD+ + H2O <=> Indole-3-acetate + NADH + H+ (R02678, EC 1.2.1.3). Catalysed by aldehyde dehydrogenase (NAD+): NBH00_20645.
- (Indol-3-yl)acetamide <=> Indole-3-acetate. (Indol-3-yl)acetamide + H2O <=> Indole-3-acetate + Ammonia (R03096, EC 3.5.1.4). Catalysed by amidase: NBH00_02605, NBH00_07415.
- 3-Hydroxyanthranilate <=> Cinnavalininate. 2 3-Hydroxyanthranilate + 4 Oxygen <=> Cinnavalininate + 2 Superoxide + 2 Hydrogen peroxide + 2 H+ (R02670, EC 1.11.1.6). Catalysed by catalase: NBH00_11595.
- Nicotinate D-ribonucleotide <=> Deamino-NAD+. Deamino-NAD+ + H2O <=> AMP + Nicotinate D-ribonucleotide (R03004, EC 3.6.1.22, 3.6.1.9). Catalysed by NAD+ diphosphatase: nudC (NBH00_13435); nucleoside triphosphate diphosphatase: NBH00_18965.
- Nicotinate D-ribonucleoside <=> Nicotinate. Nicotinate D-ribonucleoside + Orthophosphate <=> Nicotinate + alpha-D-Ribose 1-phosphate + H+ (R02295, EC 2.4.2.1). Catalysed by purine-nucleoside phosphorylase: NBH00_06215; purine-nucleoside phosphorylase: NBH00_06170.
- NAD+ <=> NADP+. ATP + NAD+ <=> ADP + NADP+ (R00104, EC 2.7.1.23). Catalysed by NAD+ kinase: NBH00_14510.
- NAD+ <=> Nicotinamide. NAD+ + Histone N6-acetyl-L-lysine + H2O <=> Nicotinamide + Histone-L-lysine + O-Acetyl-ADP-ribose + H+ (R10633, EC 2.3.1.286). Catalysed by NAD-dependent protein deacetylase/lipoamidase: NBH00_06145.
- NAD+ <=> Nicotinamide. NAD+ + Protein N6-acetyl-L-lysine + H2O <=> Nicotinamide + Protein lysine + O-Acetyl-ADP-ribose + H+ (R10634, EC 2.3.1.286). Catalysed by NAD-dependent protein deacetylase/lipoamidase: NBH00_06145.
- NAD+ <=> NADP+. NADPH + NAD+ + H+ <=> NADP+ + NADH + H+ (R13176, EC 7.1.1.1). Catalysed by proton-translocating NAD(P)+ transhydrogenase subunit alpha: NBH00_12850; proton-translocating NAD(P)+ transhydrogenase subunit beta: pntB (NBH00_12855).
- dGDP <=> dGTP. dGTP + Pyruvate <=> dGDP + Phosphoenolpyruvate (R01858, EC 2.7.1.40). Catalysed by pyruvate kinase: pyk.
- dGDP <=> dGMP. ATP + dGMP <=> ADP + dGDP (R02090, EC 2.7.4.8). Catalysed by guanylate kinase: gmk.
- dCDP <=> dCMP. ATP + dCMP <=> ADP + dCDP (R01665, EC 2.7.4.25). Catalysed by CMP/dCMP kinase: cmk, NBH00_18445.
- 4-Methyl-2-oxopentanoate <=> L-Leucine. L-Leucine + H2O + NAD+ <=> 4-Methyl-2-oxopentanoate + Ammonia + NADH + H+ (R01088, EC 1.4.1.9). Catalysed by leucine dehydrogenase: NBH00_05445.
- L-Alanine <=> Pyruvate. L-Alanine + NAD+ + H2O <=> Pyruvate + Ammonia + NADH + H+ (R00396, EC 1.4.1.1). Catalysed by alanine dehydrogenase: ald (NBH00_04805); alanine dehydrogenase: NBH00_01985.
- L-Alanine <=> D-Alanine (R00401, EC 5.1.1.1). Catalysed by alanine racemase: alr (NBH00_12460).
- 2,3-Dihydroxytoluene <=> 2-Hydroxy-6-keto-2,4-heptadienoate. 2,3-Dihydroxytoluene + Oxygen <=> 2-Hydroxy-6-keto-2,4-heptadienoate (R04089, EC 1.13.11.2). Catalysed by catechol 2,3-dioxygenase: NBH00_20080; catechol 2,3-dioxygenase: NBH00_04445, NBH00_04450.
- Formate <=> CO2. Formate + NAD+ <=> H+ + CO2 + NADH (R00519, EC 1.17.1.9). Catalysed by formate dehydrogenase major subunit: NBH00_07675, NBH00_16880; formate dehydrogenase iron-sulfur subunit: NBH00_07680, NBH00_16875, NBH00_19605.
- 4-Guanidinobutanamide <=> 4-Guanidinobutanoate. 4-Guanidinobutanamide + H2O <=> 4-Guanidinobutanoate + Ammonia (R03180, EC 3.5.1.4). Catalysed by amidase: NBH00_02605, NBH00_07415.
- Indole <=> L-Tryptophan. L-Serine + Indole <=> L-Tryptophan + H2O (R00674, EC 4.2.1.20). Catalysed by tryptophan synthase alpha chain: trpA; tryptophan synthase beta chain: trpB.
- Pyridoxal phosphate <=> Pyridoxamine phosphate. Pyridoxamine phosphate + H2O + Oxygen <=> Pyridoxal phosphate + Ammonia + Hydrogen peroxide (R00277, EC 1.4.3.5). Catalysed by pyridoxamine 5'-phosphate oxidase: pdxH.
- O-Phospho-L-serine <=> L-Cysteine. O-Phospho-L-serine + Hydrogen sulfide <=> L-Cysteine + Orthophosphate (R07274, EC 2.5.1.47). Catalysed by cysteine synthase: cysK.
- Tryptamine <=> Indole-3-acetaldehyde. Tryptamine + H2O + Oxygen <=> Indole-3-acetaldehyde + Ammonia + Hydrogen peroxide (R02173, EC 1.4.3.4). Catalysed by monoamine oxidase: NBH00_24175.
- Thymine <=> Thymidine. Thymidine + Orthophosphate <=> Thymine + 2-Deoxy-D-ribose 1-phosphate (R01570, EC 2.4.2.4). Catalysed by thymidine phosphorylase: NBH00_06225.
- dTTP <=> dTMP. dTTP + H2O <=> dTMP + Diphosphate (R11323, EC 3.6.1.9, 3.6.1.-). Catalysed by nucleoside triphosphate diphosphatase: NBH00_18965; nucleoside triphosphate pyrophosphatase: NBH00_13475.
- 7,8-Diaminononanoate <=> 8-Amino-7-(carboxyamino)nonanoate. 7,8-Diaminononanoate + CO2 <=> 8-Amino-7-(carboxyamino)nonanoate (R12933, EC 6.3.3.3). Catalysed by dethiobiotin synthetase: bioD.
- 3-Hydroxypimeloyl-CoA <=> 3-Oxopimeloyl-CoA. 3-Hydroxypimeloyl-CoA + NAD+ <=> 3-Oxopimeloyl-CoA + NADH + H+ (R05305, EC 1.1.1.35). Catalysed by 3-hydroxyacyl-CoA dehydrogenase / enoyl-CoA hydratase / 3-hydroxybutyryl-CoA epimerase: NBH00_04375.
- 3-Oxopimeloyl-CoA <=> Glutaryl-CoA. 3-Oxopimeloyl-CoA + CoA <=> Glutaryl-CoA + Acetyl-CoA (R05586, EC 2.3.1.16). Catalysed by acetyl-CoA acyltransferase: NBH00_20370, NBH00_20685.
- Biotin <=> Biotinyl-5'-AMP. ATP + Biotin <=> Diphosphate + Biotinyl-5'-AMP (R01074, EC 6.3.4.15). Catalysed by BirA family transcriptional regulator, biotin operon repressor / biotin---[acetyl-CoA-carboxylase] ligase: NBH00_24675.
- Biotinyl-5'-AMP <=> Holo-[carboxylase]. Biotinyl-5'-AMP + Apo-[carboxylase] <=> AMP + Holo-[carboxylase] (R05145, EC 6.3.4.15). Catalysed by BirA family transcriptional regulator, biotin operon repressor / biotin---[acetyl-CoA-carboxylase] ligase: NBH00_24675.
- Urea <=> Urea-1-carboxylate. ATP + Urea + HCO3- <=> ADP + Orthophosphate + Urea-1-carboxylate (R00774, EC 6.3.4.6). Catalysed by urea/guanidine carboxylase: NBH00_03355.
- Urea-1-carboxylate <=> CO2. Urea-1-carboxylate + H2O <=> 2 CO2 + 2 Ammonia (R00005, EC 3.5.1.54). Catalysed by allophanate hydrolase: atzF (NBH00_03360).
- HCO3- <=> CO2. HCO3- + H+ <=> CO2 + H2O (R10092, EC 4.2.1.1). Catalysed by carbonic anhydrase: NBH00_06830.
- alpha-Maltose 1-phosphate <=> Amylose. alpha-Maltose 1-phosphate + Amylose(n) <=> Orthophosphate + Amylose(n+2) (R09994, EC 2.4.99.16). Catalysed by starch synthase (maltosyl-transferring): NBH00_16640.
- Starch <=> Dextrin. Starch <=> Dextrin + Maltose (R02112, EC 3.2.1.1). Catalysed by maltose alpha-D-glucosyltransferase / alpha-amylase: treS (NBH00_16635).
- Maltodextrin <=> Maltose. Maltodextrin + H2O <=> Maltose (R11262, EC 3.2.1.1). Catalysed by maltose alpha-D-glucosyltransferase / alpha-amylase: treS.
- Maltose <=> D-Glucose. Maltose + H2O <=> 2 D-Glucose (R00028, EC 3.2.1.20). Catalysed by alpha-glucosidase: NBH00_07020.
- Maltose <=> alpha,alpha-Trehalose (R01557, EC 5.4.99.16). Catalysed by maltose alpha-D-glucosyltransferase / alpha-amylase: treS.
- Maltose <=> D-Glucose. Amylose + n D-Glucose <=> n Maltose (R05196, EC 2.4.1.25). Catalysed by 4-alpha-glucanotransferase: NBH00_16645.
- Maltose <=> alpha-Maltose 1-phosphate. ATP + Maltose <=> ADP + alpha-Maltose 1-phosphate (R09945, EC 2.7.1.175). Catalysed by maltokinase: NBH00_16630.
- Tetrahydrobiopterin <=> 4a-Hydroxytetrahydrobiopterin. L-Phenylalanine + Tetrahydrobiopterin + Oxygen <=> L-Tyrosine + 4a-Hydroxytetrahydrobiopterin (R07211, EC 1.14.16.1). Catalysed by phenylalanine-4-hydroxylase: NBH00_04020.
- 4a-Hydroxytetrahydrobiopterin <=> Dihydrobiopterin. 4a-Hydroxytetrahydrobiopterin <=> Dihydrobiopterin + H2O (R04734, EC 4.2.1.96). Catalysed by 4a-hydroxytetrahydrobiopterin dehydratase: NBH00_10110.
- Tyramine <=> 4-Hydroxyphenylacetaldehyde. Tyramine + H2O + Oxygen <=> 4-Hydroxyphenylacetaldehyde + Ammonia + Hydrogen peroxide (R02382, EC 1.4.3.4). Catalysed by monoamine oxidase: NBH00_24175.
- Sphinganine <=> Dihydroceramide. Dihydroceramide + H2O <=> Fatty acid + Sphinganine (R06518, EC 3.5.1.23). Catalysed by neutral ceramidase: NBH00_02085.
- Phytosphingosine <=> Phytoceramide. Phytoceramide + H2O <=> Fatty acid + Phytosphingosine (R06528, EC 3.5.1.23). Catalysed by neutral ceramidase: NBH00_02085.
- S-(Hydroxymethyl)glutathione <=> S-Formylglutathione. S-(Hydroxymethyl)glutathione + NAD+ <=> S-Formylglutathione + NADH + H+ (R06983, EC 1.1.1.284). Catalysed by S-(hydroxymethyl)glutathione dehydrogenase / alcohol dehydrogenase: NBH00_06870.
- Methyl acetate <=> Acetate. Methyl acetate + H2O <=> Acetate + Methanol (R10705, EC 3.1.1.114). Catalysed by methyl acetate hydrolase: NBH00_19755.
- Molybdoenzyme molybdenum cofactor <=> Guanylyl molybdenum cofactor. Molybdoenzyme molybdenum cofactor + GTP <=> Guanylyl molybdenum cofactor + Diphosphate (R11581, EC 2.7.7.77). Catalysed by molybdenum cofactor guanylyltransferase: NBH00_07235.
- Dopamine <=> 3,4-Dihydroxyphenylacetaldehyde. Dopamine + H2O + Oxygen <=> 3,4-Dihydroxyphenylacetaldehyde + Ammonia + Hydrogen peroxide (R04300, EC 1.4.3.4). Catalysed by monoamine oxidase: NBH00_24175.
- Dopamine <=> 3-Methoxytyramine. S-Adenosyl-L-methionine + Dopamine <=> S-Adenosyl-L-homocysteine + 3-Methoxytyramine (R04301, EC 2.1.1.6). Catalysed by catechol O-methyltransferase: NBH00_17805.
- 3-Methoxytyramine <=> 3-Methoxy-4-hydroxyphenylacetaldehyde. 3-Methoxytyramine + H2O + Oxygen <=> 3-Methoxy-4-hydroxyphenylacetaldehyde + Hydrogen peroxide + Ammonia (R04890, EC 1.4.3.4). Catalysed by monoamine oxidase: NBH00_24175.
- Homovanillate <=> 3,4-Dihydroxyphenylacetate. S-Adenosyl-L-methionine + 3,4-Dihydroxyphenylacetate <=> S-Adenosyl-L-homocysteine + Homovanillate (R03304, EC 2.1.1.6). Catalysed by catechol O-methyltransferase: NBH00_17805.
- Streptomycin 6-phosphate <=> Streptomycin. Streptomycin 6-phosphate + H2O <=> Streptomycin + Orthophosphate (R02228, EC 3.1.3.39). Catalysed by streptomycin-6-phosphatase: NBH00_09850.
- Propanoate <=> Propanoyl-CoA. ATP + Propanoate + CoA <=> AMP + Diphosphate + Propanoyl-CoA (R00925, EC 6.2.1.1). Catalysed by acetyl-CoA synthetase: acs, NBH00_10480, NBH00_20050, NBH00_22550.
- D-Tagatose 6-phosphate <=> D-Tagatose 1,6-bisphosphate. D-Tagatose 6-phosphate + ATP <=> D-Tagatose 1,6-bisphosphate + ADP (R03236, EC 2.7.1.11). Catalysed by ATP-dependent phosphofructokinase / diphosphate-dependent phosphofructokinase: NBH00_05845.
- myo-Inositol 4-phosphate <=> myo-Inositol. myo-Inositol 4-phosphate + H2O <=> myo-Inositol + Orthophosphate (R01186, EC 3.1.3.25). Catalysed by myo-inositol-1(or 4)-monophosphatase: NBH00_07420, NBH00_24280.
- Agmatine <=> N-Carbamoylputrescine. Agmatine + H2O <=> N-Carbamoylputrescine + Ammonia (R01416, EC 3.5.3.12). Catalysed by agmatine deiminase: NBH00_07165.
- N-Carbamoylputrescine <=> Putrescine. N-Carbamoylputrescine + H2O <=> Putrescine + CO2 + Ammonia (R01152, EC 3.5.1.53). Catalysed by N-carbamoylputrescine amidase: NBH00_07170.
- 4-Aminobutyraldehyde <=> 4-Aminobutanoate. 4-Aminobutyraldehyde + NADP+ + H2O <=> 4-Aminobutanoate + NADPH + H+ (R01986, EC 1.2.1.3). Catalysed by aldehyde dehydrogenase (NAD+): NBH00_20645.
- 4-Aminobutyraldehyde <=> 4-Aminobutanoate. 4-Aminobutyraldehyde + NAD+ + H2O <=> 4-Aminobutanoate + NADH + H+ (R02549, EC 1.2.1.3). Catalysed by aldehyde dehydrogenase (NAD+): NBH00_20645.
- L-Noradrenaline <=> 3,4-Dihydroxymandelaldehyde. L-Noradrenaline + H2O + Oxygen <=> 3,4-Dihydroxymandelaldehyde + Ammonia + Hydrogen peroxide (R02532, EC 1.4.3.4). Catalysed by monoamine oxidase: NBH00_24175.
- 3,4-Dihydroxymandelaldehyde <=> L-Adrenaline. L-Adrenaline + H2O + Oxygen <=> 3,4-Dihydroxymandelaldehyde + Methylamine + Hydrogen peroxide (R02919, EC 1.4.3.4). Catalysed by monoamine oxidase: NBH00_24175.
- L-Adrenaline <=> L-Metanephrine. S-Adenosyl-L-methionine + L-Adrenaline <=> S-Adenosyl-L-homocysteine + L-Metanephrine (R02920, EC 2.1.1.6). Catalysed by catechol O-methyltransferase: NBH00_17805.
- L-Metanephrine <=> 3-Methoxy-4-hydroxyphenylglycolaldehyde. L-Metanephrine + H2O + Oxygen <=> 3-Methoxy-4-hydroxyphenylglycolaldehyde + Hydrogen peroxide + Methylamine (R04894, EC 1.4.3.4). Catalysed by monoamine oxidase: NBH00_24175.
- 3,4-Dihydroxymandelaldehyde <=> 3,4-Dihydroxyphenylethyleneglycol. 3,4-Dihydroxyphenylethyleneglycol + NAD+ <=> 3,4-Dihydroxymandelaldehyde + NADH + H+ (R04880, EC 1.1.1.1). Catalysed by S-(hydroxymethyl)glutathione dehydrogenase / alcohol dehydrogenase: NBH00_06870.
- 3,4-Dihydroxyphenylethyleneglycol <=> 3-Methoxy-4-hydroxyphenylethyleneglycol. S-Adenosyl-L-methionine + 3,4-Dihydroxyphenylethyleneglycol <=> S-Adenosyl-L-homocysteine + 3-Methoxy-4-hydroxyphenylethyleneglycol (R04881, EC 2.1.1.6). Catalysed by catechol O-methyltransferase: NBH00_17805.
- 3,4-Dihydroxymandelate <=> 3-Methoxy-4-hydroxymandelate. S-Adenosyl-L-methionine + 3,4-Dihydroxymandelate <=> S-Adenosyl-L-homocysteine + 3-Methoxy-4-hydroxymandelate (R04887, EC 2.1.1.6). Catalysed by catechol O-methyltransferase: NBH00_17805.
- L-Noradrenaline <=> L-Normetanephrine. S-Adenosyl-L-methionine + L-Noradrenaline <=> S-Adenosyl-L-homocysteine + L-Normetanephrine (R02534, EC 2.1.1.6). Catalysed by catechol O-methyltransferase: NBH00_17805.
- L-Normetanephrine <=> 3-Methoxy-4-hydroxyphenylglycolaldehyde. L-Normetanephrine + H2O + Oxygen <=> 3-Methoxy-4-hydroxyphenylglycolaldehyde + Ammonia + Hydrogen peroxide (R04893, EC 1.4.3.4). Catalysed by monoamine oxidase: NBH00_24175.
- N-Methylhydantoin <=> N-Carbamoylsarcosine. ATP + N-Methylhydantoin + 2 H2O <=> ADP + Orthophosphate + N-Carbamoylsarcosine (R03187, EC 3.5.2.14). Catalysed by N-methylhydantoinase A: NBH00_12310; N-methylhydantoinase B: NBH00_12305.
- L-Glutamate 5-semialdehyde <=> L-Glutamate. L-Glutamate 5-semialdehyde + NAD+ + H2O <=> L-Glutamate + NADH + H+ (R00245, EC 1.2.1.88). Catalysed by 1-pyrroline-5-carboxylate dehydrogenase: NBH00_22815.
- 3'-Phosphoadenylyl sulfate <=> Adenylyl sulfate. 3'-Phosphoadenylyl sulfate + H2O <=> Adenylyl sulfate + Orthophosphate (R00508, EC 3.1.3.7). Catalysed by bifunctional oligoribonuclease and PAP phosphatase NrnA: NBH00_15475.
- Lactose <=> alpha-D-Glucose + D-Galactose. Lactose + H2O <=> alpha-D-Glucose + D-Galactose (R01678, EC 3.2.1.23). Catalysed by beta-galactosidase: NBH00_19040, NBH00_24495.
- sn-Glycerol 3-phosphate <=> Glycerone phosphate. sn-Glycerol 3-phosphate + NAD+ <=> Glycerone phosphate + NADH + H+ (R00842, EC 1.1.1.94). Catalysed by glycerol-3-phosphate dehydrogenase (NAD(P)+): NBH00_01630, NBH00_10065, NBH00_23370.
